Peptide metabolism in Bifidobacterium animalis subsp lactis BLC1
Subsystem of AGORA2 Bifidobacterium animalis subsp lactis BLC1, a genome-scale metabolic model of Bifidobacterium animalis subsp lactis BLC1, version 2.01. It holds 18 reactions and 2 genes.

- L-alanyl-L-aspartate + Water <-> L-alanine + L-aspartate in the cytosol. Hydrolysis of L-alanyl-L-aspartate (EC 3.4.11.23), encoded by BLC1_RS02675 or BLC1_RS06580.
- L-alanyl-L-glutamine + Water <-> L-alanine + L-glutamine in the cytosol. Hydrolysis of L-alanyl-L-glutamine (EC 3.4.11.23), encoded by BLC1_RS02675 or BLC1_RS06580.
- L-alanyl-L-glutamate + Water <-> L-alanine + L-glutamate in the cytosol. Hydrolysis of L-alanyl-L-glutamate (EC 3.4.11.23), encoded by BLC1_RS02675 or BLC1_RS06580.
- L-alanylglycine + Water <-> L-alanine + Glycine in the cytosol. Hydrolysis of L-alanylglycine (EC 3.4.11.23), encoded by BLC1_RS02675 or BLC1_RS06580.
- L-alanyl-L-histidine + Water <-> L-alanine + L-histidine in the cytosol. Hydrolysis of L-alanyl-L-histidine (EC 3.4.11.23), encoded by BLC1_RS02675 or BLC1_RS06580.
- L-alanyl-L-leucine + Water <-> L-alanine + L-leucine in the cytosol. Hydrolysis of L-alanyl-L-leucine (EC 3.4.11.23), encoded by BLC1_RS02675 or BLC1_RS06580.
- L-alanyl-L-threonine + Water <-> L-alanine + L-threonine in the cytosol. Hydrolysis of L-alanyl-L-threonine (EC 3.4.11.23), encoded by BLC1_RS02675 or BLC1_RS06580.
- Water + L-methionyl-L-alanine <-> L-alanine + L-methionine in the cytosol. Hydrolysis of L-methionyl-L-alanine (EC 3.4.11.23), encoded by BLC1_RS02675 or BLC1_RS06580.
- Glycyl-L-methionine + Water <-> Glycine + L-methionine in the cytosol. Hydrolysis of Glycyl-L-methionine (EC 3.4.11.23), encoded by BLC1_RS02675 or BLC1_RS06580.
- Glycyl-L-asparagine + Water <-> L-asparagine + Glycine in the cytosol. Hydrolysis of Glycyl-L-asparagine (EC 3.4.11.23), encoded by BLC1_RS02675 or BLC1_RS06580.
- Glycyl-L-aspartate + Water <-> L-aspartate + Glycine in the cytosol. Hydrolysis of Glycyl-L-aspartate (EC 3.4.11.23), encoded by BLC1_RS02675 or BLC1_RS06580.
- Glycyl-L-glutamine + Water <-> L-glutamine + Glycine in the cytosol. Hydrolysis of Glycyl-L-glutamine (EC 3.4.11.23), encoded by BLC1_RS02675 or BLC1_RS06580.
- Glycyl-L-glutamate + Water <-> L-glutamate + Glycine in the cytosol. Hydrolysis of Glycyl-L-glutamate (EC 3.4.11.23), encoded by BLC1_RS02675 or BLC1_RS06580.
- Glycylleucine + Water <-> Glycine + L-leucine in the cytosol. Hydrolysis of Glycylleucine (EC 3.4.11.2), encoded by BLC1_RS02675 or BLC1_RS06580.
- Glycylphenylalanine + Water <-> Glycine + L-phenylalanine in the cytosol. Hydrolysis of Glycylphenylalanine (EC 3.4.11.2), encoded by BLC1_RS02675 or BLC1_RS06580.
- Glycylproline + Water <-> Glycine + L-proline in the cytosol. Hydrolysis of Prolylglycine (EC 3.4.13.18), encoded by BLC1_RS02675 or BLC1_RS06580.
- Glycyl-L-tyrosine + Water <-> Glycine + L-tyrosine in the cytosol. Hydrolysis of Glycyl-L-tyrosine (EC 3.4.11.23), encoded by BLC1_RS02675 or BLC1_RS06580.
- Gly-Cys + Water -> L-cysteine + Glycine in the cytosol. Gly-Cys aminopeptidase, encoded by BLC1_RS02675 or BLC1_RS06580.

Genes: BLC1_RS02675, BLC1_RS06580